Cardiolipin Biosynthesis CL(18:4(6Z,9Z,12Z,15Z)/18:2(9Z,12Z)/18:4(6Z,9Z,12Z,15Z)/22:6(4Z,7Z,10Z,13Z,16Z,19Z)) (SMP0298016)

Organism: Mus musculus
Category: Metabolite Pathway / Metabolic

Summary
Cardiolipin (CL) is an important component of the inner mitochondrial membrane where it constitutes about 20% of the total lipid composition. It is essential for the optimal function of numerous enzymes that are involved in mitochondrial energy metabolism (Wikipedia). Cardiolipin biosynthesis occurs mainly in the mitochondria, but there also exists an alternative synthesis route for CDP-diacylglycerol that takes place in the endoplasmic reticulum. This second route may supplement this pathway. All membrane-localized enzymes are coloured dark green in the image. First, dihydroxyacetone phosphate (or glycerone phosphate) from glycolysis is used by the cytosolic enzyme glycerol-3-phosphate dehydrogenase [NAD(+)] to synthesize sn-glycerol 3-phosphate. Second, the mitochondrial outer membrane enzyme glycerol-3-phosphate acyltransferase esterifies an acyl-group to the sn-1 position of sn-glycerol 3-phosphate to form 1-acyl-sn-glycerol 3-phosphate (lysophosphatidic acid or LPA). Third, the enzyme 1-acyl-sn-glycerol-3-phosphate acyltransferase converts LPA into phosphatidic acid (PA or 1,2-diacyl-sn-glycerol 3-phosphate) by esterifying an acyl-group to the sn-2 position of the glycerol backbone. PA is then transferred to the inner mitochondrial membrane to continue cardiolipin synthesis. Fourth, magnesium-dependent phosphatidate cytidylyltransferase catalyzes the conversion of PA into CDP-diacylglycerol. Fifth, CDP-diacylglycerol--glycerol-3-phosphate 3-phosphatidyltransferase synthesizes phosphatidylglycerophosphate (PGP). Sixth, phosphatidylglycerophosphatase and protein-tyrosine phosphatase dephosphorylates PGP to form phosphatidylglycerol (PG). Last, cardiolipin synthase catalyzes the synthesis of cardiolipin by transferring a phosphatidyl group from a second CDP-diacylglycerol to PG. It requires a divalent metal cation cofactor.

References
PMID 3027100, PMID 3755721, PMID 3015943, PMID 1721057, PMID 16682971, PMID 16141072